One subsystem of AGORA2 Klebsiella pneumoniae 540 1460, a genome-scale metabolic model of Klebsiella pneumoniae 540 1460, version 2.01: 6 reactions and 16 genes.
Reactions are grouped by the subsystem they have in other AGORA2 strains.

1. GTP:alpha-D-glucose-1-phosphate guanylyltransferase
   D-Glucose 1-phosphate + GTP + proton → GDP-glucose + Diphosphate  (cytoplasm)
   Genes: WP_002898180.1 or J053_RS02175

2. CDP-3,6-dideoxy-D-glucose 2-epimerase
   CDP-3,6-dideoxy-D-glucose ⇌ CDP-3,6-dideoxy-D-mannose  (cytoplasm)
   Genes: J053_RS21195

3. ADP:glucose-1-phosphate adenylyltransferase
   ADP + D-Glucose 1-phosphate + proton ⇌ ADP alpha-D-glucoside(2-) + hydrogenphosphate  (cytoplasm)
   Genes: WP_002915159.1

4. Glucose-1-Phosphate Thymidylyltransferase, EC 2.7.7.24
   dTTP + D-Glucose 1-phosphate + proton → dTDP-glucose(2-) + Diphosphate  (cytoplasm)
   Genes: J053_RS21210 or WP_004152486.1 or J053_RS10635 or WP_002883307.1
   MetaNetX MNXR69063

5. DTDPglucose 4, 6-Dehydratase, EC 4.2.1.46
   dTDP-glucose(2-) → dTDP-4-dehydro-6-deoxy-alpha-D-glucose(2-) + Water  (cytoplasm)
   Genes: J053_RS10655 or J053_RS10630 or J053_RS21205 or WP_002883303.1 or J053_RS10675 or WP_004152487.1
   MetaNetX MNXR5009

6. ATP:D-ribose-5-phosphate 1-phosphotransferase
   ATP + alpha-D-Ribose 5-phosphate ⇌ ADP + proton + D-Ribose 1,5-bisphosphate  (cytoplasm)
   Genes: J053_RS21545 or WP_002910100.1

Subsystem: Nucleotide sugar metabolism